Cardiolipin Biosynthesis CL(14:0/18:2(9Z,12Z)/20:1(11Z)/20:4(5Z,8Z,11Z,14Z)) (SMP0096880, PW097903)

Organism: Drosophila melanogaster
Category: Metabolite Pathway / Metabolic

Description
Cardiolipin (CL) is an important component of the inner mitochondrial membrane where it constitutes about 20% of the total lipid composition. It is essential for the optimal function of numerous enzymes that are involved in mitochondrial energy metabolism (Wikipedia). Cardiolipin biosynthesis occurs mainly in the mitochondria, but there also exists an alternative synthesis route for CDP-diacylglycerol that takes place in the endoplasmic reticulum. This second route may supplement this pathway. All membrane-localized enzymes are coloured dark green in the image. First, dihydroxyacetone phosphate (or glycerone phosphate) from glycolysis is used by the cytosolic enzyme glycerol-3-phosphate dehydrogenase [NAD(+)] to synthesize sn-glycerol 3-phosphate. Second, the mitochondrial outer membrane enzyme glycerol-3-phosphate acyltransferase esterifies an acyl-group to the sn-1 position of sn-glycerol 3-phosphate to form 1-acyl-sn-glycerol 3-phosphate (lysophosphatidic acid or LPA). Third, the enzyme 1-acyl-sn-glycerol-3-phosphate acyltransferase converts LPA into phosphatidic acid (PA or 1,2-diacyl-sn-glycerol 3-phosphate) by esterifying an acyl-group to the sn-2 position of the glycerol backbone. PA is then transferred to the inner mitochondrial membrane to continue cardiolipin synthesis. Fourth, magnesium-dependent phosphatidate cytidylyltransferase catalyzes the conversion of PA into CDP-diacylglycerol. Fifth, CDP-diacylglycerol--glycerol-3-phosphate 3-phosphatidyltransferase synthesizes phosphatidylglycerophosphate (PGP). Sixth, phosphatidylglycerophosphatase and protein-tyrosine phosphatase dephosphorylates PGP to form phosphatidylglycerol (PG). Last, cardiolipin synthase catalyzes the synthesis of cardiolipin by transferring a phosphatidyl group from a second CDP-diacylglycerol to PG. It requires a divalent metal cation cofactor.

Steps
1. NADH + Dihydroxyacetone phosphate + Hydrogen Ion => NAD + Glycerol 3-phosphate; enzyme: Glycerol-3-phosphate dehydrogenase [NAD(+)], cytoplasmic (Gpdh)
2. Tetradecanoyl-CoA + Glycerol 3-phosphate => Coenzyme A + LPA(14:0/0:0); enzyme: BcDNA.GH07066 (mino)
3. Linoleoyl-CoA + LPA(14:0/0:0) => Coenzyme A + PA(14:0/18:2(9Z,12Z)); enzyme: 1-acyl-sn-glycerol-3-phosphate acyltransferase (Agpat1)
4. Transport: PA(14:0/18:2(9Z,12Z)) [Mitochondrial Outer Membrane] => PA(14:0/18:2(9Z,12Z)) [Mitochondrial Inner Membrane]
5. Cytidine triphosphate + PA(14:0/18:2(9Z,12Z)) => CDP-DG(14:0/18:2(9Z,12Z)) + Pyrophosphate; enzyme: Phosphatidate cytidylyltransferase (CdsA-RA); EC 2.7.7.41
6. CDP-DG(14:0/18:2(9Z,12Z)) + Glycerol 3-phosphate => PGP(14:0/18:2(9Z,12Z)) + Cytidine monophosphate; enzyme: CDP-diacylglycerol--glycerol-3-phosphate 3-phosphatidyltransferase (PL D); EC 2.7.8.5
7. PGP(14:0/18:2(9Z,12Z)) + Water => PG(14:0/18:2(9Z,12Z)) + Phosphate; enzyme: Phosphatidylglycerophosphatase and protein-tyrosine phosphatase 1 (PTPMT1)
8. PG(14:0/18:2(9Z,12Z)) + CDP-DG(20:1(11Z)/20:4(5Z,8Z,11Z,14Z)) => Cytidine monophosphate + CL(14:0/18:2(9Z,12Z)/20:1(11Z)/20:4(5Z,8Z,11Z,14Z)); enzyme: Probable cardiolipin synthase (CMP-forming) (CLS)

Linked pathways
Glycolysis via Dihydroxyacetone phosphate

Proteins
Phosphatidate cytidylyltransferase (CdsA-RA, B6IDT4); BcDNA.GH07066 (mino, Q9Y137); 1-acyl-sn-glycerol-3-phosphate acyltransferase (Agpat1, Q9VYJ4); Glycerol-3-phosphate dehydrogenase [NAD(+)], cytoplasmic (Gpdh, Q9VML0); CDP-diacylglycerol--glycerol-3-phosphate 3-phosphatidyltransferase (PL D, Q9VE36); Phosphatidylglycerophosphatase and protein-tyrosine phosphatase 1 (PTPMT1, Q9VCI6); Probable cardiolipin synthase (CMP-forming) (CLS, Q9VBN4)

Metabolites
CDP-DG(14:0/18:2(9Z,12Z)); CDP-DG(20:1(11Z)/20:4(5Z,8Z,11Z,14Z)); CL(14:0/18:2(9Z,12Z)/20:1(11Z)/20:4(5Z,8Z,11Z,14Z)); Coenzyme A; Cytidine monophosphate; Cytidine triphosphate; Dihydroxyacetone phosphate; Glycerol 3-phosphate; Hydrogen Ion; LPA(14:0/0:0); Linoleoyl-CoA; NAD; NADH; PA(14:0/18:2(9Z,12Z)); PG(14:0/18:2(9Z,12Z)); PGP(14:0/18:2(9Z,12Z)); Phosphate; Pyrophosphate; Tetradecanoyl-CoA; Water

References
PMID 21676256, PMID 22409430, PMID 21985965, PMID 10731132, PMID 12537568, PMID 12537572